Photobacterium_sp_A22_bc66_testmultiplegenomes (TheMEMOLab/SalmonMicrobialGenomeAtlas_SMGA): Vitamin B2 metabolism
Organism: an organism or community that the file does not name
12 reactions and 20 genes.

1. 3,4-Dihydroxy-2-butanone-4-phosphate synthase (DB4PS), EC 4.1.99.12
   D-ribulose 5-phosphate(2-) -> 3,4-dihydroxy-2-butanone 4-phosphate + Formate + H+  (cytosol)
   Genes: Photobacterium_sp._A22_bc66__testmultiplegenomes.RAST.CDS.3220 or Photobacterium_sp._A22_bc66__testmultiplegenomes.RAST.CDS.3785

2. riboflavin synthase (RBFSa), EC 2.5.1.78, 2.5.1.9
   4-(1-D-Ribitylamino)-5-aminouracil + 3,4-dihydroxy-2-butanone 4-phosphate -> 6,7-Dimethyl-8-(1-D-ribityl)lumazine + 2 H2O + phosphate  (cytosol)
   Genes: Photobacterium_sp._A22_bc66__testmultiplegenomes.RAST.CDS.3219

3. riboflavin synthase (RBFSb), EC 2.5.1.9
   2 6,7-Dimethyl-8-(1-D-ribityl)lumazine -> 4-(1-D-Ribitylamino)-5-aminouracil + Riboflavin  (cytosol)
   Genes: Photobacterium_sp._A22_bc66__testmultiplegenomes.RAST.CDS.1836 or Photobacterium_sp._A22_bc66__testmultiplegenomes.RAST.CDS.3221

4. Riboflavin Kinase (RBFK), EC 2.7.1.26
   ATP + Riboflavin -> ADP + FMN + H+  (cytosol)
   Genes: Photobacterium_sp._A22_bc66__testmultiplegenomes.RAST.CDS.3402

5. FMN Adenylyltransferase (FMNAT), EC 2.7.7.2
   ATP + FMN + H+ -> FAD + Diphosphate  (cytosol)
   Genes: Photobacterium_sp._A22_bc66__testmultiplegenomes.RAST.CDS.3402

6. FMN reductase (FMNRx2), EC 1.5.1.-, 1.5.1.38, 1.5.1.39
   FMN + H+ + NADPH -> Reduced FMN + NADP+  (cytosol)
   Genes: Photobacterium_sp._A22_bc66__testmultiplegenomes.RAST.CDS.1546

7. Ferroxidase (FERO), EC 1.16.3.1
   4 Fe2+ + 4 H+ + O2 -> 4 Fe3+ + 2 H2O  (cytosol)
   Genes: Photobacterium_sp._A22_bc66__testmultiplegenomes.RAST.CDS.660

8. GTP cyclohydrolase II (GTPCII)
   GTP + 3 H2O -> 2,5-Diamino-6-hydroxy-4-(5-phosphoribosylamino)-pyrimidine + Formate + 2 H+ + Diphosphate  (cytosol)
   Genes: Photobacterium_sp._A22_bc66__testmultiplegenomes.RAST.CDS.3220 or Photobacterium_sp._A22_bc66__testmultiplegenomes.RAST.CDS.1945 or Photobacterium_sp._A22_bc66__testmultiplegenomes.RAST.CDS.4221

9. diaminohydroxyphosphoribosylaminopyrimidine deaminase (DHPPDA)
   2,5-Diamino-6-hydroxy-4-(5-phosphoribosylamino)-pyrimidine + H2O + H+ -> 5-Amino-6-(5-phosphoribosylamino)uracil + Ammonium  (cytosol)
   Genes: Photobacterium_sp._A22_bc66__testmultiplegenomes.RAST.CDS.3222

10. 5-amino-6-(5-phosphoribosylamino)uracil reductase (APRAUR), EC 1.1.1.193
   5-Amino-6-(5-phosphoribosylamino)uracil + H+ + NADPH -> 5-Amino-6-(5-phosphoribitylamino)uracil + NADP+  (cytosol)
   Genes: Photobacterium_sp._A22_bc66__testmultiplegenomes.RAST.CDS.3222

11. GTP diphosphokinase (GTPDPK), EC 2.7.6.5
   ATP + GTP -> AMP + Guanosine 3-diphosphate 5-triphosphate + H+  (cytosol)
   Genes: Photobacterium_sp._A22_bc66__testmultiplegenomes.RAST.CDS.912 or Photobacterium_sp._A22_bc66__testmultiplegenomes.RAST.CDS.522

12. 5-Nucleotidase (dTMP) (NTD5_a), EC 3.1.3.35, 3.1.3.5, 3.1.3.89
   H2O + NMN -> phosphate + N-Ribosylnicotinamide  (cytosol)
   Genes: (Photobacterium_sp._A22_bc66__testmultiplegenomes.RAST.CDS.1092 or Photobacterium_sp._A22_bc66__testmultiplegenomes.RAST.CDS.4638 or Photobacterium_sp._A22_bc66__testmultiplegenomes.RAST.CDS.1110 or Photobacterium_sp._A22_bc66__testmultiplegenomes.RAST.CDS.3958 or Photobacterium_sp._A22_bc66__testmultiplegenomes.RAST.CDS.3788) or (Photobacterium_sp._A22_bc66__testmultiplegenomes.RAST.CDS.4773 or Photobacterium_sp._A22_bc66__testmultiplegenomes.RAST.CDS.921)